AGORA2 Escherichia coli P0302308 5: Galactose metabolism
Organism: Escherichia coli P0302308 5
11 reactions and 12 genes.

1. galactonate dehydratase (GALCTND), EC 4.2.1.6
   D-Galactonate → 2-Dehydro-3-deoxy-D-galactonate + Water  (cytosol)
   Genes: ECP03023085_RS22140

2. 2-dehydro-3-deoxygalactonokinase (DDGALK), EC 2.7.1.58
   2-Dehydro-3-deoxy-D-galactonate + ATP → 2-Dehydro-3-deoxy-D-galactonate 6-phosphate + ADP + proton  (cytosol)
   Genes: ECP03023085_RS22150

3. 2-dehydro-3-deoxy-6-phosphogalactonate aldolase (DDPGALA), EC 4.1.2.21
   2-Dehydro-3-deoxy-D-galactonate 6-phosphate ⇌ Glyceraldehyde 3-phosphate + Pyruvate  (cytosol)
   Genes: ECP03023085_RS22145

4. Tagatose-bisphosphate aldolase (TGBPA), EC 4.1.2.40
   D-Tagatose 1,6-biphosphate ⇌ Dihydroxyacetone phosphate + Glyceraldehyde 3-phosphate  (cytosol)
   Genes: ECP03023085_RS19195

5. Galactitol-1-phosphate dehydrogenase (GLTPD), EC 1.1.1.251
   Galactitol 1-phosphate + Nicotinamide adenine dinucleotide ⇌ proton + Nicotinamide adenine dinucleotide - reduced + D-Tagatose 6-phosphate  (cytosol)
   Genes: ECP03023085_RS13090

6. b-galactosidase (LACZ), EC 3.2.1.23
   Water + Lactose → D-Galactose + D-glucose  (cytosol)
   Genes: ECP03023085_RS03545

7. Galactokinase (GALK), EC 2.7.1.6
   ATP + D-Galactose → ADP + D-galactopyranose 1-phosphate + proton  (cytosol)
   Genes: ECP03023085_RS05525

8. Galactose-1-Phosphate Uridylyltransferase (GALT), EC 2.7.7.10, 2.7.7.64
   D-galactopyranose 1-phosphate + proton + UTP ⇌ Diphosphate + UDP-D-galactose(2-)  (cytosol)
   Genes: ECP03023085_RS05530

9. UDPglucose 4-Epimerase (UDPG4E), EC 5.1.3.2
   UDPglucose ⇌ UDP-D-galactose(2-)  (cytosol)
   Genes: ECP03023085_RS12865 or ECP03023085_RS05535

10. UDPglucose-Hexose-1-Phosphate Uridylyltransferase (UGLT), EC 2.7.7.12
   D-galactopyranose 1-phosphate + UDPglucose ⇌ D-Glucose 1-phosphate + UDP-D-galactose(2-)  (cytosol)

11. UTP-Glucose-1-Phosphate Uridylyltransferase (GALU), EC 2.7.7.9
   D-Glucose 1-phosphate + proton + UTP ⇌ Diphosphate + UDPglucose  (cytosol)
   Genes: ECP03023085_RS12860 or ECP03023085_RS08610